Mergem of draft translated to metanetx (mergem v1.1.0) (natJimenez/eukaryo_methods): formaldehyde assimilation III (dihydroxyacetone cycle)
Organism: an organism or community that the file does not name
11 reactions and 89 genes.
The model file names no subsystems; reactions are grouped by the subsystem or pathway that their identifiers have in BiGG, VMH, KEGG or MetaCyc, so a group may be only a fragment of its pathway.

reaction | equation | compartment | EC | gene rule | PMID
fructose-bisphosphate aldolase | β-D-fructose 1,6-bisphosphate <-> D-glyceraldehyde 3-phosphate + glycerone phosphate | cytosol | - | gp_EGW__ONE____FIVE____TWO____THREE____ZERO______FOUR____SIX______ONE__ or gp_EGW__ZERO____ONE____FIVE____NINE____SEVEN______FOUR____SIX______ONE__ or gp_EGW__ONE____ONE____SEVEN____TWO____FIVE______FOUR____SIX______ONE__ or gp_EGV__NINE____NINE____FOUR____TWO____EIGHT______FOUR____SIX______ONE__ or gp_EGW__ZERO____NINE____EIGHT____SIX____SEVEN______FOUR____SIX______ONE__ | -
transketolase | D-glyceraldehyde 3-phosphate + D-sedoheptulose 7-phosphate <-> D-ribose 5-phosphate + D-xylulose 5-phosphate | cytosol | - | gp_EGW__ZERO____ZERO____SEVEN____ZERO____SIX______FOUR____SIX______ONE__ or gp_EGV__NINE____TWO____ZERO____SEVEN____SIX______FOUR____SIX______ONE__ or gp_EGV__NINE____THREE____SEVEN____NINE____FIVE______FOUR____SIX______ONE__ | -
transketolase | D-erythrose 4-phosphate + D-xylulose 5-phosphate <-> β-D-fructofuranose 6-phosphate + D-glyceraldehyde 3-phosphate | cytosol | - | gp_EGW__ZERO____ZERO____SEVEN____ZERO____SIX______FOUR____SIX______ONE__ or gp_EGV__NINE____TWO____ZERO____SEVEN____SIX______FOUR____SIX______ONE__ or gp_EGV__NINE____THREE____SEVEN____NINE____FIVE______FOUR____SIX______ONE__ | -
glyceraldehyde-3-phosphate dehydrogenase | D-glyceraldehyde 3-phosphate + phosphate + NAD+ <-> H+ + 3-phospho-D-glyceroyl-phosphate + NADH | cytosol | - | gp_EGW__ZERO____ONE____FIVE____ZERO____THREE______FOUR____SIX______ONE__ or gp_EGW__ZERO____EIGHT____FIVE____FOUR____FOUR______FOUR____SIX______ONE__ or gp_EGV__NINE____FIVE____NINE____SEVEN____THREE______FOUR____SIX______ONE__ or gp_EGV__NINE____EIGHT____TWO____ONE____SIX______FOUR____SIX______ONE__ or gp_EGV__NINE____EIGHT____FIVE____TWO____FOUR______FOUR____SIX______ONE__ or gp_EGV__NINE____TWO____ONE____NINE____SIX______FOUR____SIX______ONE__ or gp_EGV__NINE____SIX____SEVEN____ONE____SEVEN______FOUR____SIX______ONE__ or gp_EGW__ONE____ZERO____TWO____ZERO____FIVE______FOUR____SIX______ONE__ or gp_EGW__ZERO____ZERO____THREE____ONE____ONE______FOUR____SIX______ONE__ or gp_EGV__NINE____FIVE____TWO____FOUR____ONE______FOUR____SIX______ONE__ or gp_EGV__NINE____SEVEN____FIVE____SEVEN____ZERO______FOUR____SIX______ONE__ or gp_EGW__ONE____THREE____TWO____EIGHT____FOUR______FOUR____SIX______ONE__ or gp_EGW__ZERO____NINE____SEVEN____SEVEN____ONE______FOUR____SIX______ONE__ or gp_EGW__ONE____ZERO____TWO____SIX____SIX______FOUR____SIX______ONE__ or gp_EGV__NINE____EIGHT____TWO____ONE____SEVEN______FOUR____SIX______ONE__ or gp_EGW__ZERO____ZERO____FIVE____ZERO____THREE______FOUR____SIX______ONE__ or gp_EGW__ZERO____THREE____EIGHT____THREE____THREE______FOUR____SIX______ONE__ or gp_EGV__NINE____ONE____SEVEN____ZERO____SIX______FOUR____SIX______ONE__ or gp_EGW__ONE____ZERO____SEVEN____NINE____FIVE______FOUR____SIX______ONE__ or gp_EGW__ZERO____THREE____FIVE____SIX____FIVE______FOUR____SIX______ONE__ or gp_EGW__ONE____THREE____EIGHT____ZERO____FOUR______FOUR____SIX______ONE__ or gp_EGV__NINE____SEVEN____FIVE____SIX____NINE______FOUR____SIX______ONE__ or gp_EGW__ZERO____SEVEN____SEVEN____TWO____ONE______FOUR____SIX______ONE__ or gp_EGV__NINE____ONE____SEVEN____ZERO____ONE______FOUR____SIX______ONE__ or gp_EGV__NINE____THREE____ZERO____NINE____NINE______FOUR____SIX______ONE__ or gp_EGW__ZERO____SEVEN____ONE____EIGHT____ZERO______FOUR____SIX______ONE__ or gp_EGW__ZERO____NINE____SIX____SEVEN____FIVE______FOUR____SIX______ONE__ or gp_EGW__ZERO____ONE____FOUR____ONE____EIGHT______FOUR____SIX______ONE__ or gp_EGV__NINE____THREE____FIVE____TWO____EIGHT______FOUR____SIX______ONE__ or gp_EGV__NINE____THREE____FIVE____TWO____SIX______FOUR____SIX______ONE__ or gp_EGV__NINE____NINE____SIX____THREE____EIGHT______FOUR____SIX______ONE__ or gp_EGW__ZERO____SEVEN____SEVEN____THREE____SEVEN______FOUR____SIX______ONE__ or gp_EGV__NINE____ONE____EIGHT____NINE____SIX______FOUR____SIX______ONE__ or gp_EGW__ONE____THREE____THREE____FIVE____FIVE______FOUR____SIX______ONE__ or gp_EGW__ONE____ZERO____ZERO____EIGHT____SEVEN______FOUR____SIX______ONE__ or gp_EGW__ZERO____ZERO____ONE____FIVE____NINE______FOUR____SIX______ONE__ or gp_EGV__NINE____FOUR____SIX____EIGHT____NINE______FOUR____SIX______ONE__ or gp_EGW__ZERO____FOUR____THREE____FOUR____SEVEN______FOUR____SIX______ONE__ or gp_EGV__NINE____TWO____SIX____ONE____THREE______FOUR____SIX______ONE__ or gp_EGV__NINE____ONE____SEVEN____ZERO____SEVEN______FOUR____SIX______ONE__ or gp_EGV__NINE____NINE____SIX____SEVEN____EIGHT______FOUR____SIX______ONE__ or gp_EGV__NINE____FOUR____FIVE____TWO____THREE______FOUR____SIX______ONE__ or gp_EGV__NINE____ONE____SEVEN____ZERO____ZERO______FOUR____SIX______ONE__ or gp_EGW__ZERO____NINE____SEVEN____SEVEN____ZERO______FOUR____SIX______ONE__ or gp_EGW__ZERO____ONE____FIVE____SIX____FIVE______FOUR____SIX______ONE__ or gp_EGW__ONE____TWO____FOUR____SEVEN____NINE______FOUR____SIX______ONE__ or gp_EGW__ZERO____THREE____EIGHT____NINE____SEVEN______FOUR____SIX______ONE__ or gp_EGW__ONE____ZERO____TWO____ZERO____EIGHT______FOUR____SIX______ONE__ or gp_EGV__NINE____ONE____EIGHT____NINE____FIVE______FOUR____SIX______ONE__ or gp_EGW__ZERO____EIGHT____EIGHT____FOUR____FIVE______FOUR____SIX______ONE__ or gp_EGV__NINE____SIX____ZERO____SEVEN____THREE______FOUR____SIX______ONE__ or gp_EGV__NINE____SIX____SEVEN____NINE____TWO______FOUR____SIX______ONE__ or gp_EGW__ZERO____ZERO____SEVEN____TWO____ZERO______FOUR____SIX______ONE__ or gp_EGV__NINE____SIX____NINE____NINE____FIVE______FOUR____SIX______ONE__ or gp_EGW__ZERO____FOUR____ONE____FOUR____SEVEN______FOUR____SIX______ONE__ or gp_EGW__ZERO____THREE____SEVEN____ZERO____NINE______FOUR____SIX______ONE__ or gp_EGV__NINE____EIGHT____THREE____EIGHT____ONE______FOUR____SIX______ONE__ or gp_EGV__NINE____EIGHT____THREE____SEVEN____NINE______FOUR____SIX______ONE__ or gp_EGV__NINE____THREE____FIVE____TWO____SEVEN______FOUR____SIX______ONE__ or gp_EGW__ZERO____NINE____SEVEN____EIGHT____THREE______FOUR____SIX______ONE__ or gp_EGV__NINE____THREE____SIX____FOUR____THREE______FOUR____SIX______ONE__ or gp_EGW__ZERO____ONE____EIGHT____ONE____FIVE______FOUR____SIX______ONE__ or gp_EGV__NINE____FOUR____FIVE____TWO____TWO______FOUR____SIX______ONE__ or gp_EGV__NINE____THREE____SIX____FIVE____NINE______FOUR____SIX______ONE__ | -
phosphoglycerate kinase | 3-phospho-D-glycerate + ATP <-> 3-phospho-D-glyceroyl-phosphate + ADP | cytosol | - | gp_EGW__ZERO____THREE____SEVEN____NINE____THREE______FOUR____SIX______ONE__ or gp_EGW__ZERO____ZERO____THREE____ONE____TWO______FOUR____SIX______ONE__ or gp_EGW__ZERO____SEVEN____SIX____NINE____THREE______FOUR____SIX______ONE__ or gp_EGW__ZERO____FIVE____EIGHT____THREE____THREE______FOUR____SIX______ONE__ or gp_EGW__ZERO____THREE____SEVEN____NINE____TWO______FOUR____SIX______ONE__ | -
transaldolase | D-sedoheptulose 7-phosphate + D-glyceraldehyde 3-phosphate <-> β-D-fructofuranose 6-phosphate + D-erythrose 4-phosphate | cytosol | - | gp_EGW__ZERO____FIVE____FIVE____FOUR____THREE______FOUR____SIX______ONE__ or gp_EGW__ONE____TWO____EIGHT____EIGHT____TWO______FOUR____SIX______ONE__ | -
triose-phosphate isomerase | D-glyceraldehyde 3-phosphate <-> glycerone phosphate | cytosol | - | gp_EGW__ZERO____ZERO____ZERO____SIX____EIGHT______FOUR____SIX______ONE__ or gp_EGW__ZERO____FOUR____THREE____FIVE____FOUR______FOUR____SIX______ONE__ or gp_EGW__ZERO____FIVE____FIVE____SEVEN____FIVE______FOUR____SIX______ONE__ or gp_EGV__NINE____NINE____ZERO____ZERO____FOUR______FOUR____SIX______ONE__ | -
ribulose-phosphate 3-epimerase | D-ribulose 5-phosphate <-> D-xylulose 5-phosphate | cytosol | - | gp_EGV__NINE____ONE____NINE____FOUR____FOUR______FOUR____SIX______ONE__ | -
ribose-5-phosphate isomerase A | D-ribose 5-phosphate <-> D-ribulose 5-phosphate | cytosol | - | gp_EGW__ONE____TWO____ZERO____ZERO____ONE______FOUR____SIX______ONE__ or gp_EGW__ZERO____THREE____SIX____FIVE____SEVEN______FOUR____SIX______ONE__ | -
fructose-1,6-bisphosphatase | β-D-fructose 1,6-bisphosphate + H2O -> β-D-fructofuranose 6-phosphate + phosphate | cytosol | - | gp_EGW__ONE____FOUR____SIX____ONE____SEVEN______FOUR____SIX______ONE__ or gp_EGW__ONE____FOUR____SIX____ONE____SIX______FOUR____SIX______ONE__ | -
dihydroxyacetone kinase | dihydroxyacetone + ATP -> H+ + glycerone phosphate + ADP | cytosol | - | gp_EGW__ONE____FOUR____FOUR____FOUR____FIVE______FOUR____SIX______ONE__ | -

Genes: gp_EGW__ZERO____ZERO____SEVEN____ZERO____SIX______FOUR____SIX______ONE__, gp_EGV__NINE____TWO____ZERO____SEVEN____SIX______FOUR____SIX______ONE__, gp_EGV__NINE____THREE____SEVEN____NINE____FIVE______FOUR____SIX______ONE__, gp_EGW__ONE____FIVE____TWO____THREE____ZERO______FOUR____SIX______ONE__, gp_EGW__ZERO____ONE____FIVE____NINE____SEVEN______FOUR____SIX______ONE__, gp_EGW__ONE____ONE____SEVEN____TWO____FIVE______FOUR____SIX______ONE__, gp_EGV__NINE____NINE____FOUR____TWO____EIGHT______FOUR____SIX______ONE__, gp_EGW__ZERO____NINE____EIGHT____SIX____SEVEN______FOUR____SIX______ONE__, gp_EGW__ONE____FOUR____SIX____ONE____SEVEN______FOUR____SIX______ONE__, gp_EGW__ONE____FOUR____SIX____ONE____SIX______FOUR____SIX______ONE__, gp_EGW__ZERO____ONE____FIVE____ZERO____THREE______FOUR____SIX______ONE__, gp_EGW__ZERO____EIGHT____FIVE____FOUR____FOUR______FOUR____SIX______ONE__, gp_EGV__NINE____FIVE____NINE____SEVEN____THREE______FOUR____SIX______ONE__, gp_EGV__NINE____EIGHT____TWO____ONE____SIX______FOUR____SIX______ONE__, gp_EGV__NINE____EIGHT____FIVE____TWO____FOUR______FOUR____SIX______ONE__, gp_EGV__NINE____TWO____ONE____NINE____SIX______FOUR____SIX______ONE__, gp_EGV__NINE____SIX____SEVEN____ONE____SEVEN______FOUR____SIX______ONE__, gp_EGW__ONE____ZERO____TWO____ZERO____FIVE______FOUR____SIX______ONE__, gp_EGW__ZERO____ZERO____THREE____ONE____ONE______FOUR____SIX______ONE__, gp_EGV__NINE____FIVE____TWO____FOUR____ONE______FOUR____SIX______ONE__, gp_EGV__NINE____SEVEN____FIVE____SEVEN____ZERO______FOUR____SIX______ONE__, gp_EGW__ONE____THREE____TWO____EIGHT____FOUR______FOUR____SIX______ONE__, gp_EGW__ZERO____NINE____SEVEN____SEVEN____ONE______FOUR____SIX______ONE__, gp_EGW__ONE____ZERO____TWO____SIX____SIX______FOUR____SIX______ONE__, gp_EGV__NINE____EIGHT____TWO____ONE____SEVEN______FOUR____SIX______ONE__, gp_EGW__ZERO____ZERO____FIVE____ZERO____THREE______FOUR____SIX______ONE__, gp_EGW__ZERO____THREE____EIGHT____THREE____THREE______FOUR____SIX______ONE__, gp_EGV__NINE____ONE____SEVEN____ZERO____SIX______FOUR____SIX______ONE__, gp_EGW__ONE____ZERO____SEVEN____NINE____FIVE______FOUR____SIX______ONE__, gp_EGW__ZERO____THREE____FIVE____SIX____FIVE______FOUR____SIX______ONE__, gp_EGW__ONE____THREE____EIGHT____ZERO____FOUR______FOUR____SIX______ONE__, gp_EGV__NINE____SEVEN____FIVE____SIX____NINE______FOUR____SIX______ONE__, gp_EGW__ZERO____SEVEN____SEVEN____TWO____ONE______FOUR____SIX______ONE__, gp_EGV__NINE____ONE____SEVEN____ZERO____ONE______FOUR____SIX______ONE__, gp_EGV__NINE____THREE____ZERO____NINE____NINE______FOUR____SIX______ONE__, gp_EGW__ZERO____SEVEN____ONE____EIGHT____ZERO______FOUR____SIX______ONE__, gp_EGW__ZERO____NINE____SIX____SEVEN____FIVE______FOUR____SIX______ONE__, gp_EGW__ZERO____ONE____FOUR____ONE____EIGHT______FOUR____SIX______ONE__, gp_EGV__NINE____THREE____FIVE____TWO____EIGHT______FOUR____SIX______ONE__, gp_EGV__NINE____THREE____FIVE____TWO____SIX______FOUR____SIX______ONE__, gp_EGV__NINE____NINE____SIX____THREE____EIGHT______FOUR____SIX______ONE__, gp_EGW__ZERO____SEVEN____SEVEN____THREE____SEVEN______FOUR____SIX______ONE__, gp_EGV__NINE____ONE____EIGHT____NINE____SIX______FOUR____SIX______ONE__, gp_EGW__ONE____THREE____THREE____FIVE____FIVE______FOUR____SIX______ONE__, gp_EGW__ONE____ZERO____ZERO____EIGHT____SEVEN______FOUR____SIX______ONE__, gp_EGW__ZERO____ZERO____ONE____FIVE____NINE______FOUR____SIX______ONE__, gp_EGV__NINE____FOUR____SIX____EIGHT____NINE______FOUR____SIX______ONE__, gp_EGW__ZERO____FOUR____THREE____FOUR____SEVEN______FOUR____SIX______ONE__, gp_EGV__NINE____TWO____SIX____ONE____THREE______FOUR____SIX______ONE__, gp_EGV__NINE____ONE____SEVEN____ZERO____SEVEN______FOUR____SIX______ONE__, gp_EGV__NINE____NINE____SIX____SEVEN____EIGHT______FOUR____SIX______ONE__, gp_EGV__NINE____FOUR____FIVE____TWO____THREE______FOUR____SIX______ONE__, gp_EGV__NINE____ONE____SEVEN____ZERO____ZERO______FOUR____SIX______ONE__, gp_EGW__ZERO____NINE____SEVEN____SEVEN____ZERO______FOUR____SIX______ONE__, gp_EGW__ZERO____ONE____FIVE____SIX____FIVE______FOUR____SIX______ONE__, gp_EGW__ONE____TWO____FOUR____SEVEN____NINE______FOUR____SIX______ONE__, gp_EGW__ZERO____THREE____EIGHT____NINE____SEVEN______FOUR____SIX______ONE__, gp_EGW__ONE____ZERO____TWO____ZERO____EIGHT______FOUR____SIX______ONE__, gp_EGV__NINE____ONE____EIGHT____NINE____FIVE______FOUR____SIX______ONE__, gp_EGW__ZERO____EIGHT____EIGHT____FOUR____FIVE______FOUR____SIX______ONE__, gp_EGV__NINE____SIX____ZERO____SEVEN____THREE______FOUR____SIX______ONE__, gp_EGV__NINE____SIX____SEVEN____NINE____TWO______FOUR____SIX______ONE__, gp_EGW__ZERO____ZERO____SEVEN____TWO____ZERO______FOUR____SIX______ONE__, gp_EGV__NINE____SIX____NINE____NINE____FIVE______FOUR____SIX______ONE__, gp_EGW__ZERO____FOUR____ONE____FOUR____SEVEN______FOUR____SIX______ONE__, gp_EGW__ZERO____THREE____SEVEN____ZERO____NINE______FOUR____SIX______ONE__, gp_EGV__NINE____EIGHT____THREE____EIGHT____ONE______FOUR____SIX______ONE__, gp_EGV__NINE____EIGHT____THREE____SEVEN____NINE______FOUR____SIX______ONE__, gp_EGV__NINE____THREE____FIVE____TWO____SEVEN______FOUR____SIX______ONE__, gp_EGW__ZERO____NINE____SEVEN____EIGHT____THREE______FOUR____SIX______ONE__, gp_EGV__NINE____THREE____SIX____FOUR____THREE______FOUR____SIX______ONE__, gp_EGW__ZERO____ONE____EIGHT____ONE____FIVE______FOUR____SIX______ONE__, gp_EGV__NINE____FOUR____FIVE____TWO____TWO______FOUR____SIX______ONE__, gp_EGV__NINE____THREE____SIX____FIVE____NINE______FOUR____SIX______ONE__, gp_EGW__ONE____FOUR____FOUR____FOUR____FIVE______FOUR____SIX______ONE__, gp_EGW__ZERO____THREE____SEVEN____NINE____THREE______FOUR____SIX______ONE__, gp_EGW__ZERO____ZERO____THREE____ONE____TWO______FOUR____SIX______ONE__, gp_EGW__ZERO____SEVEN____SIX____NINE____THREE______FOUR____SIX______ONE__, gp_EGW__ZERO____FIVE____EIGHT____THREE____THREE______FOUR____SIX______ONE__, gp_EGW__ZERO____THREE____SEVEN____NINE____TWO______FOUR____SIX______ONE__, gp_EGW__ONE____TWO____ZERO____ZERO____ONE______FOUR____SIX______ONE__, gp_EGW__ZERO____THREE____SIX____FIVE____SEVEN______FOUR____SIX______ONE__, gp_EGV__NINE____ONE____NINE____FOUR____FOUR______FOUR____SIX______ONE__, gp_EGW__ZERO____FIVE____FIVE____FOUR____THREE______FOUR____SIX______ONE__, gp_EGW__ONE____TWO____EIGHT____EIGHT____TWO______FOUR____SIX______ONE__, gp_EGW__ZERO____ZERO____ZERO____SIX____EIGHT______FOUR____SIX______ONE__, gp_EGW__ZERO____FOUR____THREE____FIVE____FOUR______FOUR____SIX______ONE__, gp_EGW__ZERO____FIVE____FIVE____SEVEN____FIVE______FOUR____SIX______ONE__, gp_EGV__NINE____NINE____ZERO____ZERO____FOUR______FOUR____SIX______ONE__